A KEGG organism pathway
Organism: Bacillus subtilis subsp. subtilis OH 131.1 (Prokaryotes > Bacteria > Bacilli > Bacillus)
Genes are placed on KEGG's reference pathway by orthology. The organism may not use every step.

[Reactions]
* L-Selenocysteine => L-Alanine + Hydrogen selenide. L-Selenocysteine + Reduced acceptor <=> Hydrogen selenide + L-Alanine + Acceptor (R03599, EC 4.4.1.16). Catalysed by cysteine desulfurase / selenocysteine lyase: Q433_17890.
* Selenate => Adenylyl selenate. ATP + Selenate <=> Diphosphate + Adenylyl selenate (R04929, EC 2.7.7.4). Catalysed by sulfate adenylyltransferase: sat (Q433_06170), sat (Q433_08950).
* L-Selenocysteine => L-Selenocystathionine. O-Phosphorylhomoserine + L-Selenocysteine <=> L-Selenocystathionine + Orthophosphate (R04944, EC 2.5.1.48). Catalysed by cystathionine gamma-synthase: Q433_06715.
* L-Selenocystathionine => Selenohomocysteine. L-Selenocystathionine + H2O <=> Selenohomocysteine + Ammonia + Pyruvate (R04941, EC 4.4.1.13). Catalysed by cysteine-S-conjugate beta-lyase: Q433_06720; cysteine-S-conjugate beta-lyase: Q433_17205.
* Selenohomocysteine => L-Selenomethionine. Selenohomocysteine + 5-Methyltetrahydropteroyltri-L-glutamate <=> L-Selenomethionine + Tetrahydropteroyltri-L-glutamate (R09365, EC 2.1.1.13, 2.1.1.14). Catalysed by 5-methyltetrahydropteroyltriglutamate--homocysteine methyltransferase: Q433_07530; methionine synthase / methylenetetrahydrofolate reductase (NADH): Q433_06215.
* L-Selenomethionine => Selenomethionyl-tRNA(Met). ATP + L-Selenomethionine + tRNA(Met) <=> AMP + Diphosphate + Selenomethionyl-tRNA(Met) (R04773, EC 6.1.1.10). Catalysed by methionyl-tRNA synthetase: Q433_00260.
* L-Selenocysteine => L-Selenocystathionine. O-Succinyl-L-homoserine + L-Selenocysteine <=> L-Selenocystathionine + Succinate (R04946, EC 2.5.1.48). Catalysed by cystathionine gamma-synthase: Q433_06715.
* Selenite => Hydrogen selenide. Hydrogen selenide + 3 NADP+ + 3 H2O <=> Selenite + 3 NADPH + 5 H+ (R03596, EC 1.8.1.9). Catalysed by thioredoxin reductase (NADPH): Q433_19050.
* Methylselenic acid => Methaneselenol. 2 NADPH + 2 H+ + Methylselenic acid <=> 2 NADP+ + 2 H2O + Methaneselenol (R09372, EC 1.8.1.9). Catalysed by thioredoxin reductase (NADPH): Q433_19050.

Name of this pathway: Selenocompound metabolism - Bacillus subtilis subsp. subtilis OH 131.1
KEGG pathway bsus00450
Class: Metabolism > Metabolism of other amino acids
